Peptide metabolism in Achromobacter xylosoxidans A8
Subsystem of AGORA2 Achromobacter xylosoxidans A8, a genome-scale metabolic model of Achromobacter xylosoxidans A8, version 2.01. It holds 18 reactions and 7 genes.

1. Hydrolysis of L-alanyl-L-aspartate, EC 3.4.11.23
   L-alanyl-L-aspartate + H2O ⇌ L-alanine + L-aspartate  (cytosol)
   Genes: ((g.3268.peg.2140 or g.3268.peg.2035)) or ((g.3268.peg.863)) or ((g.3268.peg.487 or g.3268.peg.4797)) or ((g.3268.peg.1771)) or ((g.3268.peg.980)) or ((g.3268.peg.980))

2. Hydrolysis of L-alanyl-L-glutamine, EC 3.4.11.23
   L-alanyl-L-glutamine + H2O ⇌ L-alanine + L-glutamine  (cytosol)
   Genes: ((g.3268.peg.2035 or g.3268.peg.2140)) or ((g.3268.peg.863)) or ((g.3268.peg.4797 or g.3268.peg.487)) or ((g.3268.peg.1771)) or ((g.3268.peg.980)) or ((g.3268.peg.980))

3. Hydrolysis of L-alanyl-L-glutamate, EC 3.4.11.23
   L-alanyl-L-glutamate + H2O ⇌ L-alanine + L-glutamate  (cytosol)
   Genes: ((g.3268.peg.2140 or g.3268.peg.2035)) or ((g.3268.peg.863)) or ((g.3268.peg.487 or g.3268.peg.4797)) or ((g.3268.peg.1771)) or ((g.3268.peg.980)) or ((g.3268.peg.980))

4. Hydrolysis of L-alanylglycine, EC 3.4.11.23
   L-alanylglycine + H2O ⇌ L-alanine + Glycine  (cytosol)
   Genes: ((g.3268.peg.2140 or g.3268.peg.2035)) or ((g.3268.peg.863)) or ((g.3268.peg.4797 or g.3268.peg.487)) or ((g.3268.peg.1771)) or ((g.3268.peg.980)) or ((g.3268.peg.980))

5. Hydrolysis of L-alanyl-L-histidine, EC 3.4.11.23
   L-alanyl-L-histidine + H2O ⇌ L-alanine + L-histidine  (cytosol)
   Genes: ((g.3268.peg.2140 or g.3268.peg.2035)) or ((g.3268.peg.863)) or ((g.3268.peg.487 or g.3268.peg.4797)) or ((g.3268.peg.1771)) or ((g.3268.peg.980)) or ((g.3268.peg.980))

6. Hydrolysis of L-alanyl-L-leucine, EC 3.4.11.23
   L-alanyl-L-leucine + H2O ⇌ L-alanine + L-leucine  (cytosol)
   Genes: ((g.3268.peg.2035 or g.3268.peg.2140)) or ((g.3268.peg.863)) or ((g.3268.peg.4797 or g.3268.peg.487)) or ((g.3268.peg.1771)) or ((g.3268.peg.980)) or ((g.3268.peg.980))

7. Hydrolysis of L-alanyl-L-threonine, EC 3.4.11.23
   L-alanyl-L-threonine + H2O ⇌ L-alanine + L-threonine  (cytosol)
   Genes: ((g.3268.peg.2035 or g.3268.peg.2140)) or ((g.3268.peg.863)) or ((g.3268.peg.4797 or g.3268.peg.487)) or ((g.3268.peg.1771)) or ((g.3268.peg.980)) or ((g.3268.peg.980))

8. Hydrolysis of L-methionyl-L-alanine, EC 3.4.11.23
   H2O + L-methionyl-L-alanine ⇌ L-alanine + L-methionine  (cytosol)
   Genes: ((g.3268.peg.2140 or g.3268.peg.2035)) or ((g.3268.peg.863)) or ((g.3268.peg.4797 or g.3268.peg.487)) or ((g.3268.peg.1771)) or ((g.3268.peg.980)) or ((g.3268.peg.980))

9. Hydrolysis of Glycyl-L-methionine, EC 3.4.11.23
   Glycyl-L-methionine + H2O ⇌ Glycine + L-methionine  (cytosol)
   Genes: ((g.3268.peg.2140 or g.3268.peg.2035)) or ((g.3268.peg.863)) or ((g.3268.peg.4797 or g.3268.peg.487)) or ((g.3268.peg.1771)) or ((g.3268.peg.980)) or ((g.3268.peg.980))

10. Hydrolysis of Glycyl-L-asparagine, EC 3.4.11.23
   Glycyl-L-asparagine + H2O ⇌ L-asparagine + Glycine  (cytosol)
   Genes: ((g.3268.peg.2140 or g.3268.peg.2035)) or ((g.3268.peg.863)) or ((g.3268.peg.4797 or g.3268.peg.487)) or ((g.3268.peg.1771)) or ((g.3268.peg.980)) or ((g.3268.peg.980))

11. Hydrolysis of Glycyl-L-aspartate, EC 3.4.11.23
   Glycyl-L-aspartate + H2O ⇌ L-aspartate + Glycine  (cytosol)
   Genes: ((g.3268.peg.2140 or g.3268.peg.2035)) or ((g.3268.peg.863)) or ((g.3268.peg.487 or g.3268.peg.4797)) or ((g.3268.peg.1771)) or ((g.3268.peg.980)) or ((g.3268.peg.980))

12. Hydrolysis of Glycyl-L-glutamine, EC 3.4.11.23
   Glycyl-L-glutamine + H2O ⇌ L-glutamine + Glycine  (cytosol)
   Genes: ((g.3268.peg.2140 or g.3268.peg.2035)) or ((g.3268.peg.863)) or ((g.3268.peg.4797 or g.3268.peg.487)) or ((g.3268.peg.1771)) or ((g.3268.peg.980)) or ((g.3268.peg.980))

13. Hydrolysis of Glycyl-L-glutamate, EC 3.4.11.23
   Glycyl-L-glutamate + H2O ⇌ L-glutamate + Glycine  (cytosol)
   Genes: ((g.3268.peg.2140 or g.3268.peg.2035)) or ((g.3268.peg.863)) or ((g.3268.peg.4797 or g.3268.peg.487)) or ((g.3268.peg.1771)) or ((g.3268.peg.980)) or ((g.3268.peg.980))

14. Hydrolysis of Glycylleucine, EC 3.4.11.2
   Glycylleucine + H2O ⇌ Glycine + L-leucine  (cytosol)
   Genes: ((g.3268.peg.2035 or g.3268.peg.2140)) or ((g.3268.peg.863)) or ((g.3268.peg.4797 or g.3268.peg.487)) or ((g.3268.peg.1771)) or ((g.3268.peg.980)) or ((g.3268.peg.980))

15. Hydrolysis of Glycylphenylalanine, EC 3.4.11.2
   Glycylphenylalanine + H2O ⇌ Glycine + L-phenylalanine  (cytosol)
   Genes: ((g.3268.peg.2035 or g.3268.peg.2140)) or ((g.3268.peg.863)) or ((g.3268.peg.487 or g.3268.peg.4797)) or ((g.3268.peg.1771)) or ((g.3268.peg.980)) or ((g.3268.peg.980))

16. Hydrolysis of Prolylglycine, EC 3.4.13.18
   Glycylproline + H2O ⇌ Glycine + L-proline  (cytosol)
   Genes: ((g.3268.peg.2035 or g.3268.peg.2140)) or ((g.3268.peg.863)) or ((g.3268.peg.487 or g.3268.peg.4797)) or ((g.3268.peg.1771)) or ((g.3268.peg.980)) or ((g.3268.peg.980))

17. Hydrolysis of Glycyl-L-tyrosine, EC 3.4.11.23
   Glycyl-L-tyrosine + H2O ⇌ Glycine + L-tyrosine  (cytosol)
   Genes: ((g.3268.peg.2035 or g.3268.peg.2140)) or ((g.3268.peg.863)) or ((g.3268.peg.4797 or g.3268.peg.487)) or ((g.3268.peg.1771)) or ((g.3268.peg.980)) or ((g.3268.peg.980))

18. Gly-Cys aminopeptidase
   Gly-Cys + H2O → L-cysteine + Glycine  (cytosol)
   Genes: ((g.3268.peg.2140 or g.3268.peg.2035)) or ((g.3268.peg.863)) or ((g.3268.peg.487 or g.3268.peg.4797)) or ((g.3268.peg.1771)) or ((g.3268.peg.980)) or ((g.3268.peg.980))

Genes: g.3268.peg.2140, g.3268.peg.2035, g.3268.peg.863, g.3268.peg.487, g.3268.peg.4797, g.3268.peg.1771, g.3268.peg.980